Arachidonic acid metabolism in Helicobacter bizzozeronii (strain CIII-1)
Subsystem of Path2Models BMID000000141077, a genome-scale metabolic model of Helicobacter bizzozeronii (strain CIII-1). It holds 2 reactions and 2 genes.
The model assigns no subsystems; reactions are grouped by the KEGG pathway of their KEGG reaction, so a group may be only a fragment of its pathway. Arrows are two-way because the pipeline did not curate directions.

reaction | equation | compartment | EC | gene rule | PMID
MNXR48431_i: Phosphatidylcholine 2-acylhydrolase | arachidonate + 1-acylglycerophosphocholine <=> a 1,2-diacyl-sn-glycero-3-phosphocholine + H2O | intracellular | 3.1.1.4 | HBZC1_15560 | -
MNXR59551_i: (5-Glutamyl)-peptide:amino-acid 5-glutamyltransferase | H(+) + an L-amino acid + leukotriene C4 <=> 5-L-glutamyl amino acid + leukotriene D4 | intracellular | 2.3.2.2 | HBZC1_08080 | -